One subsystem of halo_keggmodel_20 (Halo-GEM), a genome-scale metabolic model of an organism that the file does not name: 17 reactions and 27 genes.

1. Urea amidohydrolase, EC 3.5.1.5
   H2O + Urea <-> CO2 + 2 Ammonia  (system)
   Genes: g1696 or g1697 or g1698
   Note: Included by getKEGGModelFromOrganism (using HMMs)

2. L-glutamine amidohydrolase, EC 1.4.1.13, 1.4.7.1, 3.5.1.2, 3.5.1.38
   H2O + L-Glutamine <-> Ammonia + L-Glutamate  (system)
   Genes: g3520 or g2283 or g2282
   Note: Included by getKEGGModelFromOrganism (using HMMs)

3. L-glutamate:NAD+ oxidoreductase (deaminating), EC 1.4.1.2, 1.4.1.3
   H2O + NAD+ + L-Glutamate <-> NADH + Ammonia + 2-Oxoglutarate + H+  (system)
   Genes: g2828 or g3092
   Note: Included by getKEGGModelFromOrganism (using HMMs)

4. L-Glutamate:NADP+ oxidoreductase (deaminating), EC 1.4.1.3, 1.4.1.4, 1.4.1.13
   H2O + NADP+ + L-Glutamate <-> NADPH + Ammonia + 2-Oxoglutarate + H+  (system)
   Genes: g2687 or g2828 or g0536 or g2686 or g2685
   Note: Included by getKEGGModelFromOrganism (using HMMs)

5. L-Alanine:2-oxoglutarate aminotransferase, EC 2.6.1.2
   2-Oxoglutarate + L-Alanine <-> Pyruvate + L-Glutamate  (system)
   Genes: g3101
   Note: Included by getKEGGModelFromOrganism (using HMMs)

6. acetyl-CoA:L-glutamate N-acetyltransferase, EC 2.3.1.1
   Acetyl-CoA + L-Glutamate <-> CoA + N-Acetyl-L-glutamate  (system)
   Genes: g2730 or g0345 or g1809
   Note: Included by getKEGGModelFromOrganism (using HMMs)

7. N2-Acetyl-L-ornithine:L-glutamate N-acetyltransferase, EC 2.3.1.35
   L-Glutamate + N-Acetylornithine <-> L-Ornithine + N-Acetyl-L-glutamate  (system)
   Genes: g0345
   Note: Included by getKEGGModelFromOrganism (using HMMs)

8. N2-Acetyl-L-ornithine amidohydrolase, EC 3.5.1.14, 3.5.1.16
   H2O + N-Acetylornithine <-> Acetate + L-Ornithine  (system)
   Genes: g2194 or g2207
   Note: Included by getKEGGModelFromOrganism (using HMMs)

9. N-acetyl-L-citrulline amidohydrolase, EC 3.5.1.16
   H2O + N-Acetyl-L-citrulline <-> Acetate + L-Citrulline  (system)
   Genes: g2194 or g2207
   Note: Included by getKEGGModelFromOrganism (using HMMs)

10. Carbamoyl-phosphate:L-ornithine carbamoyltransferase, EC 2.1.3.3
   L-Ornithine + Carbamoyl phosphate <-> Orthophosphate + L-Citrulline  (system)
   Genes: g3244
   Note: Included by getKEGGModelFromOrganism (using HMMs)

11. L-Citrulline:L-aspartate ligase (AMP-forming), EC 6.3.4.5
   ATP + L-Aspartate + L-Citrulline <-> Diphosphate + AMP + N-(L-Arginino)succinate  (system)
   Genes: g0072
   Note: Included by getKEGGModelFromOrganism (using HMMs)

12. 2-(Nomega-L-arginino)succinate arginine-lyase (fumarate-forming), EC 4.3.2.1
   N-(L-Arginino)succinate <-> L-Arginine + Fumarate  (system)
   Genes: g1809
   Note: Included by getKEGGModelFromOrganism (using HMMs)

13. ATP:N-acetyl-L-glutamate 5-phosphotransferase, EC 2.7.2.8
   ATP + N-Acetyl-L-glutamate <-> ADP + N-Acetyl-L-glutamate 5-phosphate  (system)
   Genes: g2439
   Note: Included by getKEGGModelFromOrganism (using HMMs)

14. N-acetyl-L-glutamate-5-semialdehyde:NADP+ 5-oxidoreductase (phosphrylating), EC 1.2.1.38
   NADP+ + Orthophosphate + N-Acetyl-L-glutamate 5-semialdehyde <-> NADPH + H+ + N-Acetyl-L-glutamate 5-phosphate  (system)
   Genes: g1903
   Note: Included by getKEGGModelFromOrganism (using HMMs)

15. L-Aspartate:2-oxoglutarate aminotransferase, EC 2.6.1.1
   2-Oxoglutarate + L-Aspartate <-> L-Glutamate + Oxaloacetate  (system)
   Genes: g2312 or g3648
   Note: Included by getKEGGModelFromOrganism (using HMMs)

16. N2-Acetyl-L-ornithine:2-oxoglutarate aminotransferase, EC 2.6.1.11
   2-Oxoglutarate + N-Acetylornithine <-> L-Glutamate + N-Acetyl-L-glutamate 5-semialdehyde  (system)
   Genes: g2840 or g2210
   Note: Included by getKEGGModelFromOrganism (using HMMs)

17. Urea:carbon-dioxide ligase (ADP-forming), EC 6.3.4.6
   ATP + Urea + HCO3- <-> ADP + Orthophosphate + Urea-1-carboxylate  (system)
   Genes: g1534
   Note: Included by getKEGGModelFromOrganism (using HMMs)

Genes: g1696, g1697, g1698, g2828, g3092, g2687, g0536, g2686, g2685, g3520, g2283, g2282, g3101, g2730, g0345, g1809, g2312, g3648, g2194, g2207, g1534, g3244, g0072, g2840, g2210, g2439, g1903

Subsystem: Arginine biosynthesis